One subsystem of AGORA 1.03 Neisseria elongata subsp. glycolytica ATCC 29315, a genome-scale metabolic model of Neisseria elongata subsp. glycolytica ATCC 29315: 9 reactions and 8 genes.

- chorismate + L-glutamine → anthranilate + L-glutamate(1-) + H+ + pyruvate in the cytosol. anthranilate synthase (EC 4.1.3.27), encoded by 546263.3.peg.1086 or 546263.3.peg.2327.
- anthranilate + 5-Phospho-alpha-D-ribose 1-diphosphate → Diphosphate + N-(5-Phospho-D-ribosyl)anthranilate in the cytosol. anthranilate phosphoribosyltransferase (EC 2.4.2.18), encoded by 546263.3.peg.1865.
- N-(5-Phospho-D-ribosyl)anthranilate ⇌ 1-(2-Carboxyphenylamino)-1-deoxy-D-ribulose 5-phosphate in the cytosol. phosphoribosylanthranilate isomerase (EC 5.3.1.24), encoded by 546263.3.peg.867.
- 1-(2-Carboxyphenylamino)-1-deoxy-D-ribulose 5-phosphate + H+ → C-(3-Indolyl)-glycerol 3-phosphate + CO2 + H2O in the cytosol. indole-3-glycerol-phosphate synthase (EC 4.1.1.48), encoded by 546263.3.peg.1634.
- C-(3-Indolyl)-glycerol 3-phosphate + L-serine → Glyceraldehyde 3-phosphate + H2O + L-tryptophan in the cytosol. tryptophan synthase (indoleglycerol phosphate) (EC 4.2.1.20), encoded by 546263.3.peg.1854 or 546263.3.peg.414.
- 2-Oxoglutarate + L-tryptophan ⇌ L-glutamate(1-) + Indolepyruvate in the cytosol. tryptophan transaminase (EC 2.6.1.27), encoded by 546263.3.peg.2403.
- C-(3-Indolyl)-glycerol 3-phosphate → Glyceraldehyde 3-phosphate + Indole in the cytosol. tryptophan synthase (indoleglycerol phosphate) (EC 4.1.2.8, 4.2.1.20), encoded by 546263.3.peg.1854 or 546263.3.peg.414.
- Indole + L-serine → H2O + L-tryptophan in the cytosol. tryptophan synthase (indole) (EC 4.2.1.122, 4.2.1.20), encoded by 546263.3.peg.1854 or 546263.3.peg.414.
- chorismate + Ammonium → anthranilate + H2O + H+ + pyruvate in the cytosol. anthranilate synthase 2 (EC 4.1.3.27), encoded by 546263.3.peg.1086 or 546263.3.peg.2327.

Subsystem: Tryptophan metabolism